AGORA2 Helicobacter pylori Hp P 28b: genome-scale metabolic model of Helicobacter pylori Hp P 28b (version 2.01)
AGORA2 reconstructs the metabolism of human-associated microbes: drafts from KBase/ModelSEED refined with the DEMETER pipeline (Heinken et al. 2023, PMID 36658342).

The model has 1308 reactions, 1355 metabolites and 619 genes. Metabolites by compartment: cytoplasm 1127, extracellular 114, periplasm 114.
Reactions are grouped by the subsystem they have in other AGORA2 strains.

Subsystems (reactions, genes):
- Transport, periplasmatic: 220, 0
- Glycerophospholipid metabolism: 149, 33
- Exchange/demand reaction: 129, 103
- Fatty acid synthesis: 100, 6
- Nucleotide interconversion: 53, 30
- Cell wall biosynthesis: 35, 26
- Lipopolysaccharide biosynthesis: 31, 20
- Folate metabolism: 25, 20
- Arginine and proline metabolism: 24, 32
- Xenobiotics metabolism: 22, 11
- Glycolysis/gluconeogenesis: 20, 19
- Ubiquinone and other terpenoid-quinone biosynthesis: 19, 8
- Pentose phosphate pathway: 19, 16
- Peptide metabolism: 18, 2
- Valine, leucine, and isoleucine metabolism: 15, 8
- Citric acid cycle: 15, 16
- Glycine, serine, alanine, and threonine metabolism: 15, 17
- NAD metabolism: 15, 13
- Terpenoid backbone biosynthesis: 14, 10
- Lysine metabolism: 13, 17
- Tryptophan metabolism: 13, 20
- Methionine and cysteine metabolism: 13, 12
- Flavonoid, isoflavonoid, and polyphenol metabolism: 13, 8
- Vitamin B6 metabolism: 12, 13
- Purine catabolism: 12, 13
- CoA synthesis: 11, 10
- Purine synthesis: 11, 6
- Miscellaneous: 11, 19
- Vitamin B2 metabolism: 11, 10
- Vitamin B12 metabolism: 10, 1
- Pyruvate metabolism: 10, 18
- Alanine and aspartate metabolism: 10, 10
- Phenylalanine metabolism: 10, 12
- Fatty acid oxidation: 9, 7
- Pyrimidine synthesis: 9, 11
- Glutathione metabolism: 8, 6
- Aminosugar metabolism: 8, 11
- Biotin metabolism: 8, 8
- Heme synthesis: 8, 8
- Fructose and mannose metabolism: 8, 10
- Pyrimidine catabolism: 7, 6
- Propanoate metabolism: 7, 10
- Glutamate metabolism: 7, 8
- Thiamine metabolism: 7, 13
- Tyrosine metabolism: 6, 7
- Pentose and glucuronate interconversions: 6, 7
- Respiration: 6, 6
- Sulfur metabolism: 5, 9
- Urea cycle: 5, 8
- Nucleotide sugar metabolism: 4, 2
- Phenylpropanoid biosynthesis: 4, 2
- Drug metabolism: 4, 1
- Galactose metabolism: 4, 8
- Cholesterol metabolism: 4, 3
- O-glycan degradation: 4, 1
- Vitamin A metabolism: 4, 5
- Beta-alanine metabolism: 3, 4
- N-glycan degradation: 3, 3
- Bile acid metabolism: 3, 1
- Tetrahydrobiopterin metabolism: 3, 2
- Methane metabolism: 3, 2
- Inositol phosphate metabolism: 3, 4
- ROS detoxification: 3, 7
- Chlorocyclohexane and chlorobenzene degradation: 2, 1
- Ascorbate and aldarate metabolism: 2, 3
- Zeatin biosynthesis: 2, 2
- Aminobenzoate degradation: 2, 2
- Nucleotide salvage pathway: 2, 3
- Atrazine degradation: 2, 2
- Oxidative phosphorylation: 2, 3
- Squalene and cholesterol synthesis: 2, 3
- tRNA Charging: 2, 3
- Glyoxylate and dicarboxylate metabolism: 2, 1
- Selenoamino acid metabolism: 2, 2
- Histidine metabolism: 2, 3
- Taurine and hypotaurine metabolism: 2, 4
- Histone phosphorylation: 2, 4
- Limonene and pinene degradation: 2, 2
- Unassigned: 2, 1
- Benzoate degradation: 1, 1
- Butanoate metabolism: 1, 1
- Carbon fixation pathways in prokaryotes: 1, 2
- Plant polysaccharide degradation: 1, 1
- Transport, extracellular: 1, 0
- C5-branched dibasic acid metabolism: 1, 2
- Geraniol degradation: 1, 2
- Sphingolipid metabolism: 1, 2
- Naphthalene degradation: 1, 1
- Cyanoamino acid metabolism: 1, 2
- Starch and sucrose metabolism: 1, 1
- Isoquinoline alkaloid biosynthesis: 1, 1
- Others: 1, 2
- Bile acid synthesis: 1, 2
- Reactions with no subsystem: 1, 0